One subsystem of KBase model GCF_000024345.1, a genome-scale metabolic model of Kribbella flavida DSM 17836: 3 reactions and 14 genes.
The model file names no subsystems; reactions are grouped by the subsystem or pathway that their identifiers have in BiGG, VMH, KEGG or MetaCyc, so a group may be only a fragment of its pathway.

reaction | equation | compartment | EC | gene rule | PMID
Glutathione:hydrogen-peroxide oxidoreductase | H2O2 + 2 GSH → 2 H2O + Oxidized glutathione | cytosol | 1.11.1.9 | KFLA_RS23300 and KFLA_RS18535 | -
glutathione gamma-glutamylaminopeptidase | H2O + GSH ⇌ L-Glutamate + Cys-Gly | cytosol | 2.3.2.2, 3.4.19.13 | KFLA_RS18010 and KFLA_RS27005 and KFLA_RS23375 | -
L-cysteinylglycine dipeptidase | H2O + Cys-Gly ⇌ Glycine + L-Cysteine | cytosol | 3.4.11.1, 3.4.11.2, 3.4.11.23 | (KFLA_RS29780 and KFLA_RS30320 and KFLA_RS12890 and KFLA_RS19690) or (KFLA_RS13320 and KFLA_RS27285) or (KFLA_RS06800 and KFLA_RS17390 and KFLA_RS11090) | -

Genes: KFLA_RS29780, KFLA_RS30320, KFLA_RS12890, KFLA_RS19690, KFLA_RS13320, KFLA_RS27285, KFLA_RS06800, KFLA_RS17390, KFLA_RS11090, KFLA_RS23300, KFLA_RS18535, KFLA_RS18010, KFLA_RS27005, KFLA_RS23375

Subsystem: Glutathione metabolism